A KEGG organism pathway
Organism: Rickettsia rickettsii Brazil (Prokaryotes > Bacteria > Alphaproteobacteria > Rickettsia)
Derived from the reference map by orthology, which does not show that the pathway is active here.

[Genes]
* mnmA (RPN_04595): tRNA-uridine 2-sulfurtransferase [K00566; EC 2.8.1.13]

This pathway is Sulfur relay system - Rickettsia rickettsii Brazil.
KEGG pathway rrb04122
Class: Genetic Information Processing > Folding, sorting and degradation

Ubiquitin and ubiquitin-like proteins (Ubls) are signalling messengers that control many cellular functions, such as cell proliferation, apoptosis, and DNA repair. It is suggested that Ub-protein modification evolved from prokaryotic sulfurtransfer systems. Molybdenum cofactor (Moco) and thiamin are sulfur-containing cofactors whose biosynthesis includes a key sulfur transfer step that uses unique sulfur carrier proteins, MoaD and ThiS. Ubiquitin, MoaD, and ThiS are all structurally related proteins whose C-termini are activated through adenylation by homologous E1-like enzymes. s2T biosynthesis may share similar chemistry with Moco and thiamin synthesis. In Saccharomyces cerevisiae, Urm1 and Uba4 function as part of a ubl protein conjugation system, though they have sequence homology to bacterial sulfur-transfer enzymes and the ability to function in sulfur transfer.
